Escherichia_coli_O157:H7_str._Sakai_Metacyc (JunGeng/Microbiota-D3): starch biosynthesis
Organism: Escherichia coli O157:H7 str. Sakai
3 reactions and 3 genes.

1. ADP-glucose pyrophosphorylase;glucose 1-phosphate adenylyltransferase;glucose-1-phosphate adenylyltransferase, EC 2.7.7.27
   ATP + alpha-D-glucopyranose 1-phosphate + H+ → ADP-alpha-D-glucose + diphosphate  (system)
   Genes: glgC

2. phosphoglucomutase;alpha-phosphoglucomutase, EC 5.4.2.2
   alpha-D-glucopyranose 1-phosphate ⇌ D-glucose-6-phosphate  (system)
   Genes: pgm

3. phosphohexose isomerase;phosphoglucose isomerase;glucose-6-phosphate isomerase;Glucose-6-phosphate isomerase;glucose 6-phosphate isomerase, EC 5.3.1.9
   D-glucose-6-phosphate ⇌ beta-D-fructofuranose 6-phosphate  (system)
   Genes: pgi

Genes: glgC, pgm, pgi